# Biosynthesis of cofactors - Pseudoalteromonas carrageenovora (part 1 of 2)
KEGG pathway pcar01240
Organism: Pseudoalteromonas carrageenovora (Prokaryotes > Bacteria > other Gammaproteobacteria > Pseudoalteromonas)
Derived from the reference map by orthology, which does not show that the pathway is active here.
Class: Pathway map

## Heme biosynthesis, plants and bacteria, glutamate => heme (module M00121, complete in this genome)
1. L-Glutamate => L-Glutamyl-tRNA(Glu). tRNA(Glu) + L-Glutamate + ATP <=> L-Glutamyl-tRNA(Glu) + Diphosphate + AMP (R05578, EC 6.1.1.17). Catalysed by glutamyl-tRNA synthetase: PC2016_0753.
2. L-Glutamyl-tRNA(Glu) => (S)-4-Amino-5-oxopentanoate. L-Glutamyl-tRNA(Glu) + NADPH + H+ <=> (S)-4-Amino-5-oxopentanoate + tRNA(Glu) + NADP+ (R04109, EC 1.2.1.70). Catalysed by glutamyl-tRNA reductase: PC2016_1075.
3. (S)-4-Amino-5-oxopentanoate => 5-Aminolevulinate. 5-Aminolevulinate <=> (S)-4-Amino-5-oxopentanoate (R02272, EC 5.4.3.8). Catalysed by glutamate-1-semialdehyde 2,1-aminomutase: PC2016_0845.
4. 5-Aminolevulinate => Porphobilinogen. 2 5-Aminolevulinate <=> Porphobilinogen + 2 H2O (R00036, EC 4.2.1.24). Catalysed by porphobilinogen synthase: PC2016_0085.
5. Porphobilinogen => Hydroxymethylbilane. 4 Porphobilinogen + H2O <=> Hydroxymethylbilane + 4 Ammonia (R00084, EC 2.5.1.61). Catalysed by hydroxymethylbilane synthase: PC2016_3065.
6. Hydroxymethylbilane => Uroporphyrinogen III. Hydroxymethylbilane <=> Uroporphyrinogen III + H2O (R03165, EC 4.2.1.75). Catalysed by uroporphyrinogen III methyltransferase / synthase: PC2016_3064.
7. Uroporphyrinogen III => Coproporphyrinogen III. Uroporphyrinogen III <=> Coproporphyrinogen III + 4 CO2 (R03197, EC 4.1.1.37). Catalysed by uroporphyrinogen decarboxylase: PC2016_0126.
8. Coproporphyrinogen III => Protoporphyrinogen IX. Coproporphyrinogen III + Oxygen <=> Protoporphyrinogen IX + 2 CO2 + 2 H2O (R03220, EC 1.3.3.3). Catalysed by coproporphyrinogen III oxidase: PC2016_0029. Alternatively: Coproporphyrinogen III + 2 S-Adenosyl-L-methionine <=> Protoporphyrinogen IX + 2 CO2 + 2 L-Methionine + 2 5'-Deoxyadenosine (R06895, EC 1.3.98.3). Catalysed by oxygen-independent coproporphyrinogen III oxidase: PC2016_0309.
9. Protoporphyrinogen IX => Protoporphyrin. Protoporphyrinogen IX + 3 Acceptor <=> Protoporphyrin + 3 Reduced acceptor (R12605, EC 1.3.99.-). Catalysed by protoporphyrinogen IX oxidase: PC2016_0847.
10. Protoporphyrin => Heme. Protoporphyrin + Fe2+ <=> Heme + 2 H+ (R00310, EC 4.98.1.1). Catalysed by protoporphyrin/coproporphyrin ferrochelatase: PC2016_3765.

## Riboflavin biosynthesis, plants and bacteria, GTP => riboflavin/FMN/FAD (module M00125, complete in this genome)
1. GTP => 2,5-Diamino-6-(5-phospho-D-ribosylamino)pyrimidin-4(3H)-one. GTP + 4 H2O <=> Formate + 2,5-Diamino-6-(5-phospho-D-ribosylamino)pyrimidin-4(3H)-one + 2 Orthophosphate (R00425, EC 3.5.4.25). Catalysed by GTP cyclohydrolase II: PC2016_2648; 3,4-dihydroxy 2-butanone 4-phosphate synthase / GTP cyclohydrolase II: PC2016_2538.
2. 2,5-Diamino-6-(5-phospho-D-ribosylamino)pyrimidin-4(3H)-one => 5-Amino-6-(5'-phosphoribosylamino)uracil. 2,5-Diamino-6-(5-phospho-D-ribosylamino)pyrimidin-4(3H)-one + H2O <=> 5-Amino-6-(5'-phosphoribosylamino)uracil + Ammonia (R03459, EC 3.5.4.26). Catalysed by diaminohydroxyphosphoribosylaminopyrimidine deaminase / 5-amino-6-(5-phosphoribosylamino)uracil reductase: PC2016_2540.
3. 5-Amino-6-(5'-phosphoribosylamino)uracil => 5-Amino-6-(5'-phospho-D-ribitylamino)uracil. 5-Amino-6-(5'-phospho-D-ribitylamino)uracil + NADP+ <=> 5-Amino-6-(5'-phosphoribosylamino)uracil + NADPH + H+ (R03458, EC 1.1.1.193). Catalysed by diaminohydroxyphosphoribosylaminopyrimidine deaminase / 5-amino-6-(5-phosphoribosylamino)uracil reductase: PC2016_2540.
4. 5-Amino-6-(5'-phospho-D-ribitylamino)uracil => 5-Amino-6-(1-D-ribitylamino)uracil. 5-Amino-6-(5'-phospho-D-ribitylamino)uracil + H2O <=> 5-Amino-6-(1-D-ribitylamino)uracil + Orthophosphate (R07280, EC 3.1.3.104). Catalysed by FMN hydrolase / 5-amino-6-(5-phospho-D-ribitylamino)uracil phosphatase: PC2016_3074.
5. New starting compound: D-Ribulose 5-phosphate => L-3,4-Dihydroxybutan-2-one 4-phosphate. D-Ribulose 5-phosphate <=> L-3,4-Dihydroxybutan-2-one 4-phosphate + Formate (R07281, EC 4.1.99.12). Catalysed by 3,4-dihydroxy 2-butanone 4-phosphate synthase: PC2016_1252; 3,4-dihydroxy 2-butanone 4-phosphate synthase / GTP cyclohydrolase II: PC2016_2538.
6. 5-Amino-6-(1-D-ribitylamino)uracil + L-3,4-Dihydroxybutan-2-one 4-phosphate => 6,7-Dimethyl-8-(D-ribityl)lumazine. 5-Amino-6-(1-D-ribitylamino)uracil + L-3,4-Dihydroxybutan-2-one 4-phosphate <=> 6,7-Dimethyl-8-(D-ribityl)lumazine + 2 H2O + Orthophosphate (R04457, EC 2.5.1.78). Catalysed by 6,7-dimethyl-8-ribityllumazine synthase: PC2016_2537.
7. 6,7-Dimethyl-8-(D-ribityl)lumazine => Riboflavin. 2 6,7-Dimethyl-8-(D-ribityl)lumazine <=> Riboflavin + 5-Amino-6-(1-D-ribitylamino)uracil (R00066, EC 2.5.1.9). Catalysed by riboflavin synthase: PC2016_1814, PC2016_2539.
8. Riboflavin => FMN. ATP + Riboflavin <=> ADP + FMN (R00549, EC 2.7.1.26). Catalysed by riboflavin kinase / FMN adenylyltransferase: PC2016_2313.
9. FMN => FAD. ATP + FMN <=> Diphosphate + FAD (R00161, EC 2.7.7.2). Catalysed by riboflavin kinase / FMN adenylyltransferase: PC2016_2313.

## Ubiquinone biosynthesis, prokaryotes, chorismate (+ polyprenyl-PP) => ubiquinol (module M00117, complete in this genome)
1. Chorismate <=> 4-Hydroxybenzoate. 4-Hydroxybenzoate + Pyruvate <=> Chorismate (R01302, EC 4.1.3.40). Catalysed by chorismate lyase: PC2016_2498.
2. 4-Hydroxybenzoate + all-trans-Polyprenyl diphosphate => 4-Hydroxy-3-polyprenylbenzoate. all-trans-Polyprenyl diphosphate + 4-Hydroxybenzoate <=> 4-Hydroxy-3-polyprenylbenzoate + Diphosphate (R05000, EC 2.5.1.39). Catalysed by 4-hydroxybenzoate polyprenyltransferase: PC2016_2497.
3. 4-Hydroxy-3-polyprenylbenzoate => 2-Polyprenylphenol. 2-Polyprenylphenol + CO2 <=> 4-Hydroxy-3-polyprenylbenzoate (R04985, EC 4.1.1.98). Catalysed by 4-hydroxy-3-polyprenylbenzoate decarboxylase: PC2016_3058; flavin prenyltransferase: PC2016_2485.
4. 2-Polyprenylphenol => 2-Polyprenyl-6-hydroxyphenol. 2-Polyprenylphenol + NADPH + H+ + Oxygen <=> 2-Polyprenyl-6-hydroxyphenol + NADP+ + H2O (R08768, EC 1.14.13.240). Catalysed by 2-polyprenylphenol 6-hydroxylase: PC2016_2613.
5. 2-Polyprenyl-6-hydroxyphenol => 2-Polyprenyl-6-methoxyphenol. 2-Polyprenyl-6-hydroxyphenol + S-Adenosyl-L-methionine <=> 2-Polyprenyl-6-methoxyphenol + S-Adenosyl-L-homocysteine (R08769, EC 2.1.1.222). Catalysed by 2-polyprenyl-6-hydroxyphenyl methylase / 3-demethylubiquinone-9 3-methyltransferase: PC2016_1485.
6. 2-Polyprenyl-6-methoxyphenol => 2-Methoxy-6-all-trans-polyprenyl-1,4-benzoquinol. 2-Polyprenyl-6-methoxyphenol + Oxygen <=> 2-Methoxy-6-all-trans-polyprenyl-1,4-benzoquinol + H2O (R12658, EC 1.14.13.-). Catalysed by 2-octaprenyl-6-methoxyphenol hydroxylase: PC2016_2614.
7. 2-Methoxy-6-all-trans-polyprenyl-1,4-benzoquinol => 5-Methoxy-2-methyl-3-(all-trans-polyprenyl)benzene-1,4-diol. S-Adenosyl-L-methionine + 2-Methoxy-6-all-trans-polyprenyl-1,4-benzoquinol <=> S-Adenosyl-L-homocysteine + 5-Methoxy-2-methyl-3-(all-trans-polyprenyl)benzene-1,4-diol (R09737, EC 2.1.1.201). Catalysed by demethylmenaquinone methyltransferase / 2-methoxy-6-polyprenyl-1,4-benzoquinol methylase: PC2016_0094.
8. 5-Methoxy-2-methyl-3-(all-trans-polyprenyl)benzene-1,4-diol => 3-Demethylubiquinol. 5-Methoxy-2-methyl-3-(all-trans-polyprenyl)benzene-1,4-diol + Reduced acceptor + Oxygen <=> 3-Demethylubiquinol + Acceptor + H2O (R12067, EC 1.14.99.60). Catalysed by 3-demethoxyubiquinol 3-hydroxylase: PC2016_1066.
9. 3-Demethylubiquinol => Ubiquinol. S-Adenosyl-L-methionine + 3-Demethylubiquinol <=> S-Adenosyl-L-homocysteine + Ubiquinol (R12657, EC 2.1.1.64). Catalysed by 2-polyprenyl-6-hydroxyphenyl methylase / 3-demethylubiquinone-9 3-methyltransferase: PC2016_1485.

## Siroheme biosynthesis, glutamyl-tRNA => siroheme (module M00846, complete in this genome)
1. L-Glutamyl-tRNA(Glu) => (S)-4-Amino-5-oxopentanoate. Reaction R04109 (PC2016_1075), as in step 2 of module M00121.
2. (S)-4-Amino-5-oxopentanoate => 5-Aminolevulinate. Reaction R02272 (PC2016_0845), as in step 3 of module M00121.
3. 5-Aminolevulinate => Porphobilinogen. Reaction R00036 (PC2016_0085), as in step 4 of module M00121.
4. Porphobilinogen => Hydroxymethylbilane. Reaction R00084 (PC2016_3065), as in step 5 of module M00121.
5. Hydroxymethylbilane => Uroporphyrinogen III. Reaction R03165 (PC2016_3064), as in step 6 of module M00121.
6. Uroporphyrinogen III => Precorrin 2. 2 S-Adenosyl-L-methionine + Uroporphyrinogen III <=> 2 S-Adenosyl-L-homocysteine + Precorrin 2 (R03194, EC 2.1.1.107). Catalysed by uroporphyrin-III C-methyltransferase / precorrin-2 dehydrogenase / sirohydrochlorin ferrochelatase: PC2016_2931; uroporphyrin-III C-methyltransferase: PC2016_1825; uroporphyrinogen III methyltransferase / synthase: PC2016_3064.
7. Precorrin 2 => Sirohydrochlorin. Precorrin 2 + NAD+ <=> Sirohydrochlorin + NADH + H+ (R03947, EC 1.3.1.76). Catalysed by uroporphyrin-III C-methyltransferase / precorrin-2 dehydrogenase / sirohydrochlorin ferrochelatase: PC2016_2931.
8. Sirohydrochlorin => Siroheme. Siroheme + 2 H+ <=> Fe2+ + Sirohydrochlorin (R02864, EC 4.99.1.4). Catalysed by uroporphyrin-III C-methyltransferase / precorrin-2 dehydrogenase / sirohydrochlorin ferrochelatase: PC2016_2931.

## Tetrahydrofolate biosynthesis, GTP => THF (module M00126, complete in this genome)
1. GTP => Formamidopyrimidine nucleoside triphosphate. GTP + H2O <=> Formamidopyrimidine nucleoside triphosphate (R00428, EC 3.5.4.16). Catalysed by GTP cyclohydrolase IA: PC2016_3094; GTP cyclohydrolase IB: PC2016_2629.
2. Formamidopyrimidine nucleoside triphosphate => 2,5-Diaminopyrimidine nucleoside triphosphate. Formamidopyrimidine nucleoside triphosphate + H2O <=> 2,5-Diaminopyrimidine nucleoside triphosphate + Formate (R05046, EC 3.5.4.16). Catalysed by GTP cyclohydrolase IA: PC2016_3094; GTP cyclohydrolase IB: PC2016_2629.
3. 2,5-Diaminopyrimidine nucleoside triphosphate <=> 2,5-Diamino-6-(5'-triphosphoryl-3',4'-trihydroxy-2'-oxopentyl)-amino-4-oxopyrimidine (R05048, EC 3.5.4.16). Catalysed by GTP cyclohydrolase IA: PC2016_3094; GTP cyclohydrolase IB: PC2016_2629.
4. 2,5-Diamino-6-(5'-triphosphoryl-3',4'-trihydroxy-2'-oxopentyl)-amino-4-oxopyrimidine => 7,8-Dihydroneopterin 3'-triphosphate. 7,8-Dihydroneopterin 3'-triphosphate + H2O <=> 2,5-Diamino-6-(5'-triphosphoryl-3',4'-trihydroxy-2'-oxopentyl)-amino-4-oxopyrimidine (R04639, EC 3.5.4.16). Catalysed by GTP cyclohydrolase IA: PC2016_3094; GTP cyclohydrolase IB: PC2016_2629.
5. 7,8-Dihydroneopterin 3'-triphosphate => Dihydroneopterin phosphate. Reaction R04638. No gene is listed for this step.
6. Dihydroneopterin phosphate => 7,8-Dihydroneopterin. Reaction R04621. No gene is listed for this step.
  Alternative to steps 5-6: 7,8-Dihydroneopterin 3'-triphosphate => 7,8-Dihydroneopterin. 7,8-Dihydroneopterin 3'-triphosphate + 3 H2O <=> 7,8-Dihydroneopterin + 3 Orthophosphate (R04620, EC 3.1.3.1). Catalysed by alkaline phosphatase: PC2016_3132, PC2016_3133, PC2016_3240; alkaline phosphatase D: PC2016_1936, PC2016_3298.
7. 7,8-Dihydroneopterin => 6-(Hydroxymethyl)-7,8-dihydropterin. 7,8-Dihydroneopterin <=> Glycolaldehyde + 6-(Hydroxymethyl)-7,8-dihydropterin (R03504, EC 4.1.2.25). Catalysed by 7,8-dihydroneopterin aldolase/epimerase/oxygenase: PC2016_2489.
8. 6-(Hydroxymethyl)-7,8-dihydropterin => 6-Hydroxymethyl-7,8-dihydropterin diphosphate. ATP + 6-(Hydroxymethyl)-7,8-dihydropterin <=> AMP + 6-Hydroxymethyl-7,8-dihydropterin diphosphate (R03503, EC 2.7.6.3). Catalysed by 2-amino-4-hydroxy-6-hydroxymethyldihydropteridine diphosphokinase: PC2016_0722, PC2016_2488.
9. From the product of step 7: 6-(Hydroxymethyl)-7,8-dihydropterin => Dihydropteroate. 6-(Hydroxymethyl)-7,8-dihydropterin + 4-Aminobenzoate <=> Dihydropteroate + H2O (R03066, EC 2.5.1.15). Catalysed by dihydropteroate synthase: PC2016_2212.
10. From the product of step 8: 6-Hydroxymethyl-7,8-dihydropterin diphosphate => Dihydropteroate. 6-Hydroxymethyl-7,8-dihydropterin diphosphate + 4-Aminobenzoate <=> Diphosphate + Dihydropteroate (R03067, EC 2.5.1.15). Catalysed by dihydropteroate synthase: PC2016_2212.
11. Dihydropteroate => Dihydrofolate. ATP + Dihydropteroate + L-Glutamate <=> ADP + Orthophosphate + Dihydrofolate (R02237, EC 6.3.2.12, 6.3.2.17). Catalysed by dihydrofolate synthase / folylpolyglutamate synthase: PC2016_2198.
12. Dihydrofolate <=> Tetrahydrofolate. Tetrahydrofolate + NAD+ <=> Dihydrofolate + NADH + H+ (R00936, EC 1.5.1.3). Catalysed by dihydrofolate reductase: PC2016_2773. Alternatively: Tetrahydrofolate + NADP+ <=> Dihydrofolate + NADPH + H+ (R00939, EC 1.5.1.3). Catalysed by dihydrofolate reductase: PC2016_2773.

## Pyridoxal phosphate biosynthesis, erythrose-4P => pyridoxal-P (module M00124, complete in this genome)
1. D-Erythrose 4-phosphate <=> 4-Phospho-D-erythronate. D-Erythrose 4-phosphate + NAD+ + H2O <=> 4-Phospho-D-erythronate + NADH + H+ (R01825, EC 1.2.1.72). Catalysed by D-erythrose 4-phosphate dehydrogenase: PC2016_0713.
2. 4-Phospho-D-erythronate <=> 2-Oxo-3-hydroxy-4-phosphobutanoate. 4-Phospho-D-erythronate + NAD+ <=> 2-Oxo-3-hydroxy-4-phosphobutanoate + NADH + H+ (R04210, EC 1.1.1.290). Catalysed by erythronate-4-phosphate dehydrogenase: PC2016_2203.
3. 2-Oxo-3-hydroxy-4-phosphobutanoate <=> O-Phospho-4-hydroxy-L-threonine. O-Phospho-4-hydroxy-L-threonine + 2-Oxoglutarate <=> 2-Oxo-3-hydroxy-4-phosphobutanoate + L-Glutamate (R05085, EC 2.6.1.52). Catalysed by phosphoserine aminotransferase: PC2016_1487.
4. O-Phospho-4-hydroxy-L-threonine => 2-Amino-3-oxo-4-phosphonooxybutyrate. O-Phospho-4-hydroxy-L-threonine + NAD+ <=> 2-Amino-3-oxo-4-phosphonooxybutyrate + NADH + H+ (R05681, EC 1.1.1.262). Catalysed by 4-hydroxythreonine-4-phosphate dehydrogenase: PC2016_2755.
5. 2-Amino-3-oxo-4-phosphonooxybutyrate => 3-Amino-2-oxopropyl phosphate. 2-Amino-3-oxo-4-phosphonooxybutyrate <=> 3-Amino-2-oxopropyl phosphate + CO2 (R07406, EC 1.1.1.262). Catalysed by 4-hydroxythreonine-4-phosphate dehydrogenase: PC2016_2755.
6. 3-Amino-2-oxopropyl phosphate => Pyridoxine phosphate. 3-Amino-2-oxopropyl phosphate + 1-Deoxy-D-xylulose 5-phosphate <=> Pyridoxine phosphate + Orthophosphate + 2 H2O (R05838, EC 2.6.99.2). Catalysed by pyridoxine 5-phosphate synthase: PC2016_2419.
7. Pyridoxine phosphate => Pyridoxal phosphate. Pyridoxine phosphate + Oxygen <=> Hydrogen peroxide + Pyridoxal phosphate (R00278, EC 1.4.3.5). Catalysed by pyridoxamine 5'-phosphate oxidase: PC2016_0775.

## Pyrimidine ribonucleotide biosynthesis, UMP => UDP/UTP,CDP/CTP (module M00052, complete in this genome)
1. UMP <=> UDP. ATP + UMP <=> ADP + UDP (R00158, EC 2.7.4.22). Catalysed by uridylate kinase: PC2016_2154.
2. UDP <=> UTP. ATP + UDP <=> ADP + UTP (R00156, EC 2.7.4.6). Catalysed by nucleoside-diphosphate kinase: PC2016_3705.
3. UTP => CTP. ATP + UTP + Ammonia <=> ADP + Orthophosphate + CTP (R00571, EC 6.3.4.2). Catalysed by CTP synthase: PC2016_2414. Alternatively: ATP + UTP + L-Glutamine + H2O <=> ADP + Orthophosphate + CTP + L-Glutamate (R00573, EC 6.3.4.2). Catalysed by CTP synthase: PC2016_2414.
4. CTP <=> CDP. ATP + CDP <=> ADP + CTP (R00570, EC 2.7.4.6). Catalysed by nucleoside-diphosphate kinase: PC2016_3705.

## NAD biosynthesis, aspartate => quinolinate => NAD (module M00115, complete in this genome)
1. L-Aspartate => Iminoaspartate. L-Aspartate + Oxygen <=> Iminoaspartate + Hydrogen peroxide (R00481, EC 1.4.3.16). Catalysed by L-aspartate oxidase: PC2016_2429.
2. Iminoaspartate => Quinolinate. Quinolinate + 2 H2O + Orthophosphate <=> Iminoaspartate + Glycerone phosphate (R04292, EC 2.5.1.72). Catalysed by quinolinate synthase: PC2016_1943.
3. Quinolinate => Nicotinate D-ribonucleotide. Nicotinate D-ribonucleotide + Diphosphate + CO2 <=> Quinolinate + 5-Phospho-alpha-D-ribose 1-diphosphate (R03348, EC 2.4.2.19). Catalysed by nicotinate-nucleotide pyrophosphorylase (carboxylating): PC2016_2791.
4. Nicotinate D-ribonucleotide => Deamino-NAD+. ATP + Nicotinate D-ribonucleotide <=> Diphosphate + Deamino-NAD+ (R03005, EC 2.7.7.18). Catalysed by nicotinate-nucleotide adenylyltransferase: PC2016_1047.
5. Deamino-NAD+ => NAD+. ATP + Deamino-NAD+ + Ammonia <=> AMP + Diphosphate + NAD+ (R00189, EC 6.3.1.5). Catalysed by NAD+ synthase: PC2016_3092.

## Coenzyme A biosynthesis, pantothenate => CoA (module M00120, complete in this genome)
1. Pantothenate => D-4'-Phosphopantothenate. ATP + Pantothenate <=> ADP + D-4'-Phosphopantothenate (R03018, EC 2.7.1.33). Catalysed by type III pantothenate kinase: PC2016_0113.
2. D-4'-Phosphopantothenate => (R)-4'-Phosphopantothenoyl-L-cysteine. CTP + D-4'-Phosphopantothenate + L-Cysteine <=> CMP + Diphosphate + (R)-4'-Phosphopantothenoyl-L-cysteine (R04231, EC 6.3.2.5). Catalysed by phosphopantothenoylcysteine decarboxylase / phosphopantothenate---cysteine ligase: PC2016_2769.
3. (R)-4'-Phosphopantothenoyl-L-cysteine => Pantetheine 4'-phosphate. (R)-4'-Phosphopantothenoyl-L-cysteine <=> Pantetheine 4'-phosphate + CO2 (R03269, EC 4.1.1.36). Catalysed by phosphopantothenoylcysteine decarboxylase / phosphopantothenate---cysteine ligase: PC2016_2769.
4. Pantetheine 4'-phosphate => Dephospho-CoA. ATP + Pantetheine 4'-phosphate <=> Diphosphate + Dephospho-CoA (R03035, EC 2.7.7.3). Catalysed by pantetheine-phosphate adenylyltransferase: PC2016_2463.
5. Dephospho-CoA => CoA. ATP + Dephospho-CoA <=> ADP + CoA (R00130, EC 2.7.1.24). Catalysed by dephospho-CoA kinase: PC2016_2795.

## Biotin biosynthesis, pimeloyl-ACP/CoA => biotin (module M00123, complete in this genome)
1. Pimeloyl-[acyl-carrier protein] => 8-Amino-7-oxononanoate. Pimeloyl-[acyl-carrier protein] + L-Alanine <=> 8-Amino-7-oxononanoate + Acyl-carrier protein + CO2 (R10124, EC 2.3.1.47). Catalysed by 8-amino-7-oxononanoate synthase: PC2016_1679.
2. New starting compound: Pimeloyl-CoA => 8-Amino-7-oxononanoate. Pimeloyl-CoA + L-Alanine <=> 8-Amino-7-oxononanoate + CoA + CO2 (R03210, EC 2.3.1.47). Catalysed by 8-amino-7-oxononanoate synthase: PC2016_1679.
3. 8-Amino-7-oxononanoate => 7,8-Diaminononanoate. S-Adenosyl-L-methionine + 8-Amino-7-oxononanoate <=> S-Adenosyl-4-methylthio-2-oxobutanoate + 7,8-Diaminononanoate (R03231, EC 2.6.1.62). Catalysed by adenosylmethionine---8-amino-7-oxononanoate aminotransferase: PC2016_1681.
4. 7,8-Diaminononanoate => Dethiobiotin. ATP + 7,8-Diaminononanoate + CO2 <=> ADP + Orthophosphate + Dethiobiotin (R03182, EC 6.3.3.3). Catalysed by dethiobiotin synthetase: PC2016_1677.
5. Dethiobiotin => Biotin. Dethiobiotin + Sulfur donor + 2 S-Adenosyl-L-methionine + 2 e- + 2 H+ <=> Biotin + 2 L-Methionine + 2 5'-Deoxyadenosine (R01078, EC 2.8.1.6). Catalysed by biotin synthase: PC2016_1680.

## Molybdenum cofactor biosynthesis, GTP => molybdenum cofactor (module M00880, complete in this genome)
1. GTP => (8S)-3',8-Cyclo-7,8-dihydroguanosine 5'-triphosphate. GTP + S-Adenosyl-L-methionine + Reduced acceptor <=> (8S)-3',8-Cyclo-7,8-dihydroguanosine 5'-triphosphate + 5'-Deoxyadenosine + L-Methionine + Acceptor (R09394, EC 4.1.99.22). Catalysed by GTP 3',8-cyclase: PC2016_1837, PC2016_3379.
2. (8S)-3',8-Cyclo-7,8-dihydroguanosine 5'-triphosphate => Precursor Z. (8S)-3',8-Cyclo-7,8-dihydroguanosine 5'-triphosphate + H2O <=> Precursor Z + Diphosphate (R11372, EC 4.6.1.17). Catalysed by cyclic pyranopterin monophosphate synthase: PC2016_1834.
3. Precursor Z => Molybdopterin. Precursor Z + 2 Thiocarboxy-[sulfur-carrier protein] <=> Molybdopterin + 2 Sulfur-carrier protein (R09395, EC 2.8.1.12). Catalysed by molybdopterin synthase catalytic subunit: PC2016_1832.
4. Molybdopterin => Adenylated molybdopterin. ATP + Molybdopterin <=> Diphosphate + Adenylated molybdopterin (R09726, EC 2.7.7.75). Catalysed by molybdopterin adenylyltransferase: PC2016_1835.
5. Adenylated molybdopterin => Molybdoenzyme molybdenum cofactor. Adenylated molybdopterin + Molybdate <=> Molybdoenzyme molybdenum cofactor + AMP + H2O (R09735, EC 2.10.1.1). Catalysed by molybdopterin molybdotransferase: PC2016_1847.
